# Peroxisome - Francisella tularensis subsp. tularensis TIGB03
KEGG pathway ftg04146
Organism: Francisella tularensis subsp. tularensis TIGB03 (Prokaryotes > Bacteria > other Gammaproteobacteria > Francisella)
Genes are placed on KEGG's reference pathway by orthology. The organism may not use every step.
Class: Cellular Processes > Transport and catabolism

Peroxisomes are essential organelles that play a key role in redox signalling and lipid homeostasis. They contribute to many crucial metabolic processes such as fatty acid oxidation, biosynthesis of ether lipids and free radical detoxification. The biogenesis of peroxisomes starts with the early peroxins PEX3, PEX16 and PEX19 and proceeds via several steps. The import of membrane proteins into peroxisomes needs PEX19 for recognition, targeting and insertion via docking at PEX3. Matrix proteins in the cytosol are recognized by peroxisomal targeting signals (PTS) and transported to the docking complex at the peroxisomal membrane. Peroxisomes' deficiencies lead to severe and often fatal inherited peroxisomal disorders (PD). PDs are usually classified in two groups. The first group is disorders of peroxisome biogenesis which include Zellweger syndrome, and the second group is single peroxisomal enzyme deficiencies.

Genes
idh (FTU_1541): Isocitrate dehydrogenase (NADP) [K00031; EC 1.1.1.42]
fadD1 (FTU_1284): Long-chain-fatty-acid--CoA ligase [K01897; EC 6.2.1.3]
fadD2 (FTU_1543): Long-chain-fatty-acid-CoA ligase [K01897; EC 6.2.1.3]
sodB (FTU_0064): Superoxide dismutase (Iron) [K04564; EC 1.15.1.1]
sodC (FTU_0918): Superoxide dismutase (Cu-Zn) precursor [K04565; EC 1.15.1.1]
